Glycolysis in an organism or community that the file does not name
Subsystem of 5C01 (sirno/niche_expansion_data), a genome-scale metabolic model of an organism or community that the file does not name. It holds 3 reactions and 1 gene.
The model file names no subsystems; reactions are grouped by the subsystem or pathway that their identifiers have in BiGG, VMH, KEGG or MetaCyc, so a group may be only a fragment of its pathway.

- ATP + 2 H+ + 2-Dehydro-D-gluconate => ADP + 6-Phospho-2-dehydro-D-gluconate in the cytosol. Dehydrogluconokinase (EC 2.7.1.13), no gene assigned.
- NADPH + 6-Phospho-2-dehydro-D-gluconate <=> 6-Phospho-D-gluconate + 2 H+ + NADP+ in the cytosol. Phosphogluconate 2 dehydrogenase (EC 1.1.1.43), encoded by SEED_fig_1060_9_peg_283.
- FAD [cytosol] + D-Gluconate [periplasm] <=> FADH2 [cytosol] + 2-Dehydro-D-gluconate [periplasm]. GADktpp (EC 1.1.99.3), no gene assigned.